Lactobacillus rhamnosus strain Lrh38 (Tjmoutinho/Lactobacillus): Vitamin B6 metabolism
Organism: Lacticaseibacillus rhamnosus
6 reactions and 4 genes.
The model file names no subsystems; reactions are grouped by the subsystem or pathway that their identifiers have in BiGG, VMH, KEGG or MetaCyc, so a group may be only a fragment of its pathway.

1. D-erythrose 4-phosphate:NAD+ oxidoreductase, EC 1.2.1.72
   H2O + NAD + D-Erythrose4-phosphate -> NADH + 2 H+ + 4-Phosphoerythronate  (cytosol)
   Genes: 47715_._279_._peg_._1591

2. ATP:pyridoxal 5'-phosphotransferase, EC 2.7.1.35
   ATP + Pyridoxal <-> ADP + Pyridoxal phosphate + H+  (cytosol)
   Genes: 47715_._279_._peg_._1868 or 47715_._279_._peg_._1930

3. O-Phospho-4-hydroxy-L-threonine phospho-lyase (adding water), EC 4.2.3.1
   H2O + 4-(Phosphonooxy)-threonine -> Phosphate + 4-Hydroxy-L-threonine  (cytosol)
   Genes: 47715_._279_._peg_._1931

4. ATP:pyridoxine 5'-phosphotransferase, EC 2.7.1.-, 2.7.1.35
   ATP + Pyridoxol <-> ADP + H+ + Pyridoxine phosphate  (cytosol)
   Genes: 47715_._279_._peg_._1868 or 47715_._279_._peg_._1930

5. ATP:pyridoxal 5'-phosphotransferase, EC 2.7.1.35
   ATP + PM <-> ADP + H+ + Pyridoxamine phosphate  (cytosol)
   Genes: 47715_._279_._peg_._1868 or 47715_._279_._peg_._1930

6. Pyridoxal 5-phosphate synthase
   L-Glutamine + Glyceraldehyde3-phosphate + D-Ribulose5-phosphate -> 3 H2O + Phosphate + Pyridoxal phosphate + L-Glutamate + H+  (cytosol)